FigS1_workspace (cristalzucsd/Achromobacter_xylosoxidans): Metabolite Repair
Organism: Achromobacter
8 reactions and 2 genes.

1. NADH hydratase (NADHHR)
   H2O + NADH → (R)-NADHX  (cytosol)
   Genes: 222.273.peg.4913

2. NADHX epimerase (NADHXE)
   Adenosine 5'-(3-{5-[(2S)-5-carbamoyl-2-hydroxy-3,4-dihydropyridin-1-yl]-5-deoxy-?-D-ribofuranosyl} dihydrogen diphosphate) ⇌ (R)-NADHX  (cytosol)
   Genes: 222.273.peg.460

3. NADPH hydratase (NADPHHR)
   H2O + NADPH → (R)-NADPHX  (cytosol)
   Genes: 222.273.peg.4913

4. NADPHX epimerase (NADPHXE)
   (R)-NADPHX ⇌ (S)-NADPHX  (cytosol)
   Genes: 222.273.peg.460

5. NADPHX dehydratase (NADPHXD)
   ADP + (S)-NADPHX → H+ + Phosphate + NADPH + AMP  (cytosol)
   Genes: 222.273.peg.460

6. NADPH hydratase (NADPHHS)
   H2O + NADPH → (S)-NADPHX  (cytosol)
   Genes: 222.273.peg.4913

7. NADH hydratase (NADHHS)
   H2O + NADH → Adenosine 5'-(3-{5-[(2S)-5-carbamoyl-2-hydroxy-3,4-dihydropyridin-1-yl]-5-deoxy-?-D-ribofuranosyl} dihydrogen diphosphate)  (cytosol)
   Genes: 222.273.peg.4913

8. NADHX dehydratase (NADHXD)
   ADP + Adenosine 5'-(3-{5-[(2S)-5-carbamoyl-2-hydroxy-3,4-dihydropyridin-1-yl]-5-deoxy-?-D-ribofuranosyl} dihydrogen diphosphate) → H+ + Phosphate + NADH + AMP  (cytosol)
   Genes: 222.273.peg.460

Genes: 222.273.peg.460, 222.273.peg.4913